Butanoate metabolism in Escherichia coli EC1848
Subsystem of AGORA2 Escherichia coli EC1848, a genome-scale metabolic model of Escherichia coli EC1848, version 2.01. It holds 8 reactions and 7 genes.

reaction | equation | compartment | EC | gene rule | PMID
(S)-3-Hydroxybutanoyl-coa[c] 3-epimerase | (S)-3-hydroxybutanoyl-CoA(4-) <=> (R)-3-hydroxybutanoyl-CoA(4-) | cytosol | 5.1.2.3 | (BC05_RS09735 or BC05_RS02090) or (BC05_RS02090 or BC05_RS09735) | -
Acetyl-CoA:acetoacetyl-CoA transferase, reversible | Acetoacetyl-CoA + Acetate <=> Acetoacetate + Acetyl-CoA | cytosol | 2.8.3.8 | BC05_RS13780 and BC05_RS13780 | -
Acetyl-CoA:butyrate-CoA transferase, reversible | Acetate + Butanoyl-CoA <=> Acetyl-CoA + Butyrate | cytosol | 2.8.3.8 | BC05_RS13780 and BC05_RS13780 | -
glutaryl-CoA dehydrogenase | Flavin adenine dinucleotide oxidized + glutaryl-CoA(5-) + proton => crotonoyl-CoA(4-) + Carbon dioxide + Flavin adenine dinucleotide reduced | cytosol | 1.3.8.6 | - | -
acyl-CoA dehydrogenase (butanoyl-CoA) | crotonoyl-CoA(4-) + proton + Nicotinamide adenine dinucleotide - reduced <=> Butanoyl-CoA + Nicotinamide adenine dinucleotide | cytosol | 1.3.8.1 | BC05_RS22795 | -
malate decarboxylating oxidoreductase (decarboxylating) | D-Malate + Nicotinamide adenine dinucleotide => Carbon dioxide + Nicotinamide adenine dinucleotide - reduced + Pyruvate | cytosol | 1.1.1.83 | BC05_RS13245 and BC05_RS13245 | -
succinate-semialdehyde dehydrogenase (NAD), reversible | Water + Nicotinamide adenine dinucleotide + Succinic semialdehyde <=> 2 proton + Nicotinamide adenine dinucleotide - reduced + Succinate | cytosol | 1.2.1.16, 1.2.1.24 | BC05_RS14810 | -
succinate-semialdehyde dehydrogenase (NADP), reversible | Water + Nicotinamide adenine dinucleotide phosphate + Succinic semialdehyde <=> 2 proton + Nicotinamide adenine dinucleotide phosphate - reduced + Succinate | cytosol | 1.2.1.16 | BC05_RS08085 | -

Genes: BC05_RS09735, BC05_RS02090, BC05_RS13780, BC05_RS22795, BC05_RS13245, BC05_RS14810, BC05_RS08085